Vitamin B6 metabolism in an organism or community that the file does not name
Subsystem of MEint1363 (joshamilton/Hamilton_acI_2017), a genome-scale metabolic model of an organism or community that the file does not name. It holds 6 reactions and 7 genes.
The model file names no subsystems; reactions are grouped by the subsystem or pathway that their identifiers have in BiGG, VMH, KEGG or MetaCyc, so a group may be only a fragment of its pathway.

- 4-(Phosphonooxy)-threonine => 4-Hydroxy-L-threonine in the cytosol. O-Phospho-4-hydroxy-L-threonine phospho-lyase (adding water) (EC 4.2.3.1), encoded by MEint1363_CDS_1088 or MEint1363_CDS_1861.
- Pyridoxamine phosphate => Pyridoxal phosphate in the cytosol. Pyridoxamine-5'-phosphate:oxygen oxidoreductase (deaminating) (EC 1.4.3.5), encoded by MEint1363_CDS_1549.
- Glyceraldehyde3-phosphate + D-Ribulose5-phosphate => Pyridoxal phosphate in the cytosol. rxn05144, encoded by MEint1363_CDS_1786 or MEint1363_CDS_1785.
- D-Erythrose4-phosphate => 4-Phosphoerythronate in the cytosol. D-erythrose 4-phosphate:NAD+ oxidoreductase (EC 1.2.1.72), encoded by MEint1363_CDS_1345.
- Pyridoxine phosphate => Pyridoxal phosphate in the cytosol. Pyridoxine 5-phosphate:oxygen oxidoreductase (deaminating) (EC 1.4.3.5), encoded by MEint1363_CDS_1549.
- 4-(Phosphonooxy)-threonine <=> 2-Oxo-3-hydroxy-4-phosphobutanoate in the cytosol. O-Phospho-4-hydroxy-L-threonine:2-oxoglutarate aminotransferase (EC 2.6.1.52), encoded by MEint1363_CDS_1548.